Organism: Rattus norvegicus
Category: Metabolic

Summary:
A triglyceride (TG, triacylglycerol, TAG, or triacylglyceride) is an ester derived from glycerol and three fatty acids. Triglycerides are the main constituents of body fat in humans and other animals, as well as vegetable fat. They are also present in the blood to enable the bidirectional transference of adipose fat and blood glucose from the liver, and are a major component of human skin oils (Wikipedia). De novo biosynthesis of triglycerides is also known as the phosphatidic acid pathway, and it is mainly associated with the liver and adipose tissue. All membrane-localized enzymes are coloured dark green in the image. First, dihydroxyacetone phosphate (or glycerone phosphate) from glycolysis is used by the cytosolic enzyme glycerol-3-phosphate dehydrogenase [NAD(+)] to synthesize sn-glycerol 3-phosphate. Second, the mitochondrial outer membrane enzyme glycerol-3-phosphate acyltransferase esterifies an acyl-group to the sn-1 position of sn-glycerol 3-phosphate to form 1-acyl-sn-glycerol 3-phosphate (lysophosphatidic acid or LPA). The next three steps are localized to the endoplasmic reticulum membrane. The enzyme 1-acyl-sn-glycerol-3-phosphate acyltransferase converts LPA into phosphatidic acid (1,2-diacyl-sn-glycerol 3-phosphate) by esterifying an acyl-group to the sn-2 position of the glycerol backbone. Next, magnesium-dependent phosphatidate phosphatase catalyzes the conversion of phosphatidic acid into diacylglycerol. Last, the enzyme diacylglycerol O-acyltransferase synthesizes triacylglycerol from diacylglycerol and a fatty acyl-CoA.

Steps:
1. NADH + Dihydroxyacetone phosphate + Hydrogen Ion => NAD + Glycerol 3-phosphate; catalyst: Glycerol-3-phosphate dehydrogenase [NAD(+)], cytoplasmic (Gpd1l)
2. Stearoyl-CoA + Glycerol 3-phosphate => Coenzyme A + LPA(18:0/0:0); catalyst: Glycerol-3-phosphate acyltransferase 2, mitochondrial (Gpat2)
3. Transport: LPA(18:0/0:0) [Mitochondrial Outer Membrane] => LPA(18:0/0:0) [Endoplasmic Reticulum Membrane]
4. LPA(18:0/0:0) + Eicosadienoyl-CoA => Coenzyme A + PA(18:0/20:2(11Z,14Z)); catalyst: 1-acylglycerol-3-phosphate O-acyltransferase 1
5. Water + PA(18:0/20:2(11Z,14Z)) => Phosphate + DG(18:0/20:2(11Z,14Z)/0:0); catalyst: Lipin 2
6. Osbondoyl-CoA + DG(18:0/20:2(11Z,14Z)/0:0) => Coenzyme A + TG(18:0/20:2(11Z,14Z)/22:5(4Z,7Z,10Z,13Z,16Z)); catalyst: Diacylglycerol O-acyltransferase (Dgat1)

Linked pathways:
Glycolysis via Dihydroxyacetone phosphate

Proteins:
Glycerol-3-phosphate dehydrogenase [NAD(+)] (Gpd1l, D3ZAP9); Glycerol-3-phosphate acyltransferase 2, mitochondrial (Gpat2, D3ZI76); 1-acylglycerol-3-phosphate O-acyltransferase 1; Lipin 2; Diacylglycerol O-acyltransferase 1 (Dgat1, Q9ERM3)

Metabolites:
Coenzyme A; DG(18:0/20:2(11Z,14Z)/0:0); Dihydroxyacetone phosphate; Eicosadienoyl-CoA; Glycerol 3-phosphate; Hydrogen Ion; LPA(18:0/0:0); NAD; NADH; Osbondoyl-CoA; PA(18:0/20:2(11Z,14Z)); Phosphate; Stearoyl-CoA; TG(18:0/20:2(11Z,14Z)/22:5(4Z,7Z,10Z,13Z,16Z)); Water

Pathway: De Novo Triacylglycerol Biosynthesis TG(18:0/20:2(11Z,14Z)/22:5(4Z,7Z,10Z,13Z,16Z)) (SMP0090007, PW091027)